Organism: Homo sapiens
Category: Metabolite Pathway / Metabolic

Summary
A triglyceride (TG, triacylglycerol, TAG, or triacylglyceride) is an ester derived from glycerol and three fatty acids. Triglycerides are the main constituents of body fat in humans and other animals, as well as vegetable fat. They are also present in the blood to enable the bidirectional transference of adipose fat and blood glucose from the liver, and are a major component of human skin oils. (Wikipedia) De novo biosynthesis of triglycerides is also known as the phosphatidic acid pathway, and it is mainly associated with the liver and adipose tissue. All membrane-localized enzymes are coloured dark green in the image. First, dihydroxyacetone phosphate (or glycerone phosphate) from glycolysis is used by the cytosolic enzyme glycerol-3-phosphate dehydrogenase [NAD(+)] to synthesize sn-glycerol 3-phosphate. Second, the mitochondrial outer membrane enzyme glycerol-3-phosphate acyltransferase esterifies an acyl-group to the sn-1 position of sn-glycerol 3-phosphate to form 1-acyl-sn-glycerol 3-phosphate (lysophosphatidic acid or LPA). The next three steps are localized to the endoplasmic reticulum membrane. The enzyme 1-acyl-sn-glycerol-3-phosphate acyltransferase converts LPA into phosphatidic acid (1,2-diacyl-sn-glycerol 3-phosphate) by esterifying an acyl-group to the sn-2 position of the glycerol backbone. Next, magnesium-dependent phosphatidate phosphatase catalyzes the conversion of phosphatidic acid into diacylglycerol. Last, the enzyme diacylglycerol O-acyltransferase synthesizes triacylglycerol from diacylglycerol and a fatty acyl-CoA.

Reactions
1. NADH + Dihydroxyacetone phosphate + Hydrogen Ion => NAD + Glycerol 3-phosphate; enzyme: Glycerol-3-phosphate dehydrogenase [NAD(+)], cytoplasmic (GPD1)
2. Eicosanoyl-CoA + Glycerol 3-phosphate => Coenzyme A + LPA(20:0/0:0); enzyme: Glycerol-3-phosphate acyltransferase 1, mitochondrial (GPAM)
3. LPA(20:0/0:0) + Nonadecanoyl-CoA => Coenzyme A + PA(20:0/19:0); enzyme: 1-acyl-sn-glycerol-3-phosphate acyltransferase alpha (AGPAT1)
4. Water + PA(20:0/19:0) => DG(20:0/19:0/0:0) + Phosphate; enzyme: Phosphatidate phosphatase LPIN1 (LPIN1)
5. DG(20:0/19:0/0:0) + Isotetradecanoyl-CoA => Coenzyme A + TG(20:0/19:0/i-14:0); enzyme: Diacylglycerol O-acyltransferase 1 (DGAT1)

Linked pathways
Glycolysis via Dihydroxyacetone phosphate

Proteins
Glycerol-3-phosphate acyltransferase 1, mitochondrial (GPAM, Q9HCL2); Glycerol-3-phosphate dehydrogenase [NAD(+)], cytoplasmic (GPD1, P21695); 1-acyl-sn-glycerol-3-phosphate acyltransferase alpha (AGPAT1, Q99943); Diacylglycerol O-acyltransferase 1 (DGAT1, O75907); Phosphatidate phosphatase LPIN1 (LPIN1, Q14693)

Metabolites
Coenzyme A; DG(20:0/19:0/0:0); Dihydroxyacetone phosphate; Eicosanoyl-CoA; Glycerol 3-phosphate; Hydrogen Ion; Isotetradecanoyl-CoA; LPA(20:0/0:0); NAD; NADH; Nonadecanoyl-CoA; PA(20:0/19:0); Phosphate; TG(20:0/19:0/i-14:0); Water

References
PMID 18238778, PMID 21873652, PMID 16214399, PMID 8944226, PMID 24549054, PMID 7772607, PMID 14702039, PMID 17974005

Pathway: De Novo Triacylglycerol Biosynthesis TG(20:0/19:0/i-14:0) (SMP0033767, PW034669)